Glycolysis / Gluconeogenesis in Mahella australiensis (strain DSM 15567 / CIP 107919 / 50-1 BON)
Subsystem of Path2Models BMID000000141131, a genome-scale metabolic model of Mahella australiensis (strain DSM 15567 / CIP 107919 / 50-1 BON). It holds 41 reactions and 63 genes.
The model assigns no subsystems; reactions are grouped by the KEGG pathway of their KEGG reaction, so a group may be only a fragment of its pathway. Arrows are two-way because the pipeline did not curate directions.

reaction | equation | compartment | EC | gene rule | PMID
D-fructose-1,6-bisphosphate D-glyceraldehyde-3-phosphate-lyase (glycerone-phosphate-forming) | D-fructofuranose 1,6-bisphosphate(4-) ⇌ D-glyceraldehyde 3-phosphate + glycerone phosphate | intracellular | 4.1.2.13 | Mahau_0254 or Mahau_0823 or Mahau_1377 or MetaCyc_GH33_256_MONOMER or MetaCyc_GH33_1715_MONOMER | -
D-glyceraldehyde-3-phosphate:NAD+ oxidoreductase (phosphorylating) | H(+) + NADH(2-) + 3-phosphonato-D-glyceroyl phosphate(4-) ⇌ D-glyceraldehyde 3-phosphate + NAD(+) + phosphate | intracellular | 1.2.1.12, 1.2.1.13, 1.2.1.59 | Mahau_1481 or MetaCyc_GH33_1519_MONOMER | -
D-glyceraldehyde-3-phosphate aldose-ketose-isomerase | glycerone phosphate ⇌ D-glyceraldehyde 3-phosphate | intracellular | 5.3.1.1 | Mahau_1479 or MetaCyc_GH33_1517_MONOMER | -
D-glyceraldehyde-3-phosphate:NADP+ oxidoreductase (phosphorylating) | H(+) + 3-phosphonato-D-glyceroyl phosphate(4-) + NADPH ⇌ NADP(+) + D-glyceraldehyde 3-phosphate + phosphate | intracellular | 1.2.1.13, 1.2.1.59 | Mahau_1481 | -
Ethanol:NADP+ oxidoreductase | H(+) + NADPH + acetaldehyde ⇌ ethanol + NADP(+) | intracellular | 1.1.1.1, 1.1.1.184, 1.1.1.191, 1.1.1.2, 1.1.1.21, 1.1.1.215, 1.1.1.263, 1.1.1.265, 1.1.1.283, 1.1.1.71, 1.1.1.72, 1.1.1.79, 1.1.1.91 | Mahau_2335 or Mahau_2786 | -
ethanol:NAD+ oxidoreductase | H(+) + NADH(2-) + acetaldehyde ⇌ ethanol + NAD(+) | intracellular | 1.1.1.1, 1.1.1.6, 1.1.1.71, 1.1.1.78 | Mahau_2335 or Mahau_2786 or MetaCyc_GH33_417_MONOMER or MetaCyc_GH33_488_MONOMER | -
ethanol:cytochrome c oxidoreductase | 2 H(+) + 2 ferrocytochrome c + acetaldehyde ⇌ 2 ferricytochrome c + ethanol | intracellular | 1.1.2.8 | Mahau_2335 or Mahau_2786 | -
ethanol:cytochrome c oxidoreductase | 2 H(+) + 2 a reduced cytochrome cL + acetaldehyde ⇌ ethanol + 2 Cytochrome cL | intracellular | 1.1.2.7 | Mahau_2335 or Mahau_2786 | -
(S)-Lactate:NAD+ oxidoreductase | H(+) + NADH(2-) + pyruvate ⇌ (S)-lactate + NAD(+) | intracellular | 1.1.1.27 | Mahau_0488 or MetaCyc_GH33_502_MONOMER | -
enzyme N6-(dihydrolipoyl)lysine:NAD+ oxidoreductase | H(+) + NADH(2-) + Enzyme N6-(lipoyl)lysine ⇌ dihydrolipoylprotein + NAD(+) | intracellular | 1.8.1.4 | Mahau_0641 or Mahau_0642 or Mahau_1840 or Mahau_1841 or Mahau_1842 or Mahau_1843 or Mahau_2007 or Mahau_2008 or Mahau_2009 or Mahau_2010 | -
acetyl-CoA:enzyme N6-(dihydrolipoyl)lysine S-acetyltransferase | dihydrolipoylprotein + acetyl-CoA(4-) ⇌ CoA + [Dihydrolipoyllysine-residue acetyltransferase] S-acetyldihydrolipoyllysine | intracellular | 2.3.1.12 | Mahau_2007 or Mahau_2008 or Mahau_2009 or Mahau_2010 | -
R03270 | H(+) + [Dihydrolipoyllysine-residue acetyltransferase] S-acetyldihydrolipoyllysine + Thiamine diphosphate ⇌ 2-Hydroxyethyl-ThPP + Enzyme N6-(lipoyl)lysine | intracellular | 1.2.4.1 | Mahau_2007 or Mahau_2008 or Mahau_2009 or Mahau_2010 | -
pyruvate:thiamin diphosphate acetaldehydetransferase (decarboxylating) | H(+) + H(+) + pyruvate + Thiamine diphosphate ⇌ CO(2) + 2-Hydroxyethyl-ThPP | intracellular | 1.2.4.1, 2.2.1.6, 4.1.1.1 | Mahau_2274 or Mahau_2781 or Mahau_2007 or Mahau_2008 or Mahau_2009 or Mahau_2010 | -
GTP:oxaloacetate carboxy-lyase (adding GTP;phosphoenolpyruvate-forming) | H(+) + oxaloacetate + GTP ⇌ CO(2) + GDP(2-) + phosphoenolpyruvate | intracellular | 4.1.1.32 | Mahau_2356 or MetaCyc_GH33_2409_MONOMER | -
ITP:oxaloacetate carboxy-lyase (adding ITP; phosphoenolpyruvate-forming) | H(+) + CO(2) + phosphoenolpyruvate + IDP ⇌ ITP(3-) + oxaloacetate | intracellular | 4.1.1.32, 4.1.1.49 | Mahau_2356 | -
ATP:oxaloacetate carboxy-lyase (transphosphorylating;phosphoenolpyruvate-forming) | CO(2) + ADP + phosphoenolpyruvate ⇌ ATP + oxaloacetate | intracellular | 4.1.1.49 | Mahau_2356 | -
pyruvate:ferredoxin 2-oxidoreductase (CoA-acetylating) | H(+) + CO(2) + reduced ferredoxin + acetyl-CoA(4-) ⇌ CoA + oxidized ferredoxin + pyruvate | intracellular | 1.2.7.-, 1.2.7.1 | Mahau_2007 or Mahau_2008 or Mahau_2009 or Mahau_2010 or Mahau_1336 or Mahau_2316 or MetaCyc_GH33_2056_MONOMER or MetaCyc_GH33_2055_MONOMER or MetaCyc_GH33_2057_MONOMER | -
ATP:pyruvate 2-O-phosphotransferase | pyruvate + ATP ⇌ H(+) + ADP + phosphoenolpyruvate | intracellular | 2.7.1.40 | Mahau_1398 or MetaCyc_GH33_1435_MONOMER | -
2-phospho-D-glycerate hydro-lyase (phosphoenolpyruvate-forming) | H2O + phosphoenolpyruvate ⇌ 2-phospho-D-glycerate | intracellular | 4.2.1.11 | Mahau_1477 or MetaCyc_GH33_1515_MONOMER | -
2-Phospho-D-glycerate 2,3-phosphomutase | 3-phospho-D-glycerate ⇌ 2-phospho-D-glycerate | intracellular | 5.4.2.1, 5.4.2.4 | Mahau_0951 or Mahau_1478 or MetaCyc_GH33_216_MONOMER or MetaCyc_GH33_985_MONOMER or MetaCyc_GH33_1516_MONOMER | -
Acetaldehyde:NAD+ oxidoreductase | H2O + acetaldehyde + NAD(+) ⇌ 2 H(+) + NADH(2-) + acetate | intracellular | 1.17.1.4, 1.2.1.18, 1.2.1.19, 1.2.1.21, 1.2.1.22, 1.2.1.24, 1.2.1.28, 1.2.1.3, 1.2.1.31, 1.2.1.32, 1.2.1.36, 1.2.1.39, 1.2.1.41, 1.2.1.46, 1.2.1.47, 1.2.1.48, 1.2.1.5, 1.2.1.69, 1.2.1.8, 1.5.1.12 | MetaCyc_GH33_843_MONOMER or MetaCyc_GH33_852_MONOMER or MetaCyc_GH33_1350_MONOMER or MetaCyc_GH33_2758_MONOMER | -
Acetate:CoA ligase (AMP-forming) | diphosphate(3-) + AMP + acetyl-CoA(4-) ⇌ CoA + acetate + ATP | intracellular | 6.2.1.1 | MetaCyc_GH33_498_MONOMER | -
Acetate:CoA ligase (ADP-forming) | CoA + acetate + ATP ⇌ acetyl-CoA(4-) + ADP + phosphate | intracellular | 6.2.1.13 | - | -
ATP:D-fructose-6-phosphate 1-phosphotransferase | H(+) + D-fructofuranose 1,6-bisphosphate(4-) + ADP ⇌ ATP + beta-D-fructofuranose 6-phosphate(2-) | intracellular | 2.7.1.11 | Mahau_1865 or Mahau_2254 or MetaCyc_GH33_1911_MONOMER or MetaCyc_GH33_2304_MONOMER | -
alpha-D-Glucose 6-phosphate ketol-isomerase | beta-D-fructofuranose 6-phosphate(2-) ⇌ alpha-D-glucose 6-phosphate(2-) | intracellular | 5.3.1.9 | Mahau_1672 or Mahau_1836 | -
alpha-D-Glucose 1-phosphate 1,6-phosphomutase | alpha-D-glucose 6-phosphate(2-) ⇌ alpha-D-glucose 1-phosphate(2-) | intracellular | 5.4.2.10, 5.4.2.2, 5.4.2.5, 5.4.2.6, 5.4.2.8 | Mahau_1369 or MetaCyc_GH33_1406_MONOMER | -
alpha-D-Glucose 6-phosphate ketol-isomerase | alpha-D-glucose 6-phosphate(2-) ⇌ beta-D-glucose 6-phosphate(2-) | intracellular | 5.1.3.15, 5.3.1.9 | Mahau_1672 or Mahau_1836 | -
D-glucose-6-phosphate aldose-ketose-isomerase | beta-D-fructofuranose 6-phosphate(2-) ⇌ beta-D-glucose 6-phosphate(2-) | intracellular | 5.3.1.9 | Mahau_1672 or Mahau_1836 | -
ATP:beta-D-glucose 6-phosphotransferase | H(+) + beta-D-glucose 6-phosphate(2-) + ADP ⇌ beta-D-glucose + ATP | intracellular | 2.7.1.1, 2.7.1.2 | Mahau_0836 or Mahau_1834 or Mahau_2022 or MetaCyc_GH33_860_MONOMER | -
Polyphosphate:D-glucose 6-phosphotransferase | beta-D-glucose + an oligophosphate ⇌ an oligophosphate + beta-D-glucose 6-phosphate(2-) | intracellular | 2.7.1.63 | Mahau_0836 or Mahau_1834 or Mahau_2022 | -
Polyphosphate:D-glucose 6-phosphotransferase | an oligophosphate + alpha-D-glucose ⇌ an oligophosphate + alpha-D-glucose 6-phosphate(2-) | intracellular | 2.7.1.63 | Mahau_0836 or Mahau_1834 or Mahau_2022 | -
ATP:alpha-D-glucose 6-phosphotransferase | H(+) + alpha-D-glucose 6-phosphate(2-) + ADP ⇌ ATP + alpha-D-glucose | intracellular | 2.7.1.1, 2.7.1.2 | Mahau_0836 or Mahau_1834 or Mahau_2022 | -
alpha-D-Glucose 6-phosphate phosphohydrolase | H2O + alpha-D-glucose 6-phosphate(2-) ⇌ phosphate + alpha-D-glucose | intracellular | 3.1.3.9 | Mahau_0836 or Mahau_1834 or Mahau_2022 | -
ADP:D-glucose 6-phosphotransferase | H(+) + AMP + alpha-D-glucose 6-phosphate(2-) ⇌ ADP + alpha-D-glucose | intracellular | 2.7.1.147 | Mahau_0836 or Mahau_1834 or Mahau_2022 | -
D-glucose 1-epimerase | beta-D-glucose ⇌ alpha-D-glucose | intracellular | 5.1.3.3 | - | -
Arbutin 6-phosphate glucohydrolase | H2O + arbutin 6-phosphate ⇌ hydroquinone + beta-D-glucose 6-phosphate(2-) | intracellular | 3.2.1.86 | Mahau_0161 | -
Salicin 6-phosphate glucohydrolase | H2O + salicin-6-phosphate ⇌ salicyl alcohol + beta-D-glucose 6-phosphate(2-) | intracellular | 3.2.1.86 | Mahau_0161 | -
ADP:D-glucose 6-phosphotransferase | H(+) + AMP + beta-D-glucose 6-phosphate(2-) ⇌ beta-D-glucose + ADP | intracellular | 2.7.1.147 | Mahau_0836 or Mahau_1834 or Mahau_2022 | -
D-Fructose-1,6-bisphosphate 1-phosphohydrolase | H2O + D-fructofuranose 1,6-bisphosphate(4-) ⇌ beta-D-fructofuranose 6-phosphate(2-) + phosphate | intracellular | 3.1.3.11 | Mahau_1865 or Mahau_2254 | -
ADP:D-fructose-6-phosphate 1-phosphotransferase | H(+) + AMP + D-fructofuranose 1,6-bisphosphate(4-) ⇌ ADP + beta-D-fructofuranose 6-phosphate(2-) | intracellular | 2.7.1.146 | Mahau_1865 or Mahau_2254 | -
ATP:3-phospho-D-glycerate 1-phosphotransferase | 3-phosphonato-D-glyceroyl phosphate(4-) + ADP ⇌ 3-phospho-D-glycerate + ATP | intracellular | 2.7.2.3 | Mahau_1480 or MetaCyc_GH33_1518_MONOMER | -

Genes: Mahau_0254, Mahau_0823, Mahau_1377, MetaCyc_GH33_256_MONOMER, MetaCyc_GH33_1715_MONOMER, Mahau_2335, Mahau_2786, MetaCyc_GH33_417_MONOMER, MetaCyc_GH33_488_MONOMER, Mahau_0488, MetaCyc_GH33_502_MONOMER, Mahau_1398, MetaCyc_GH33_1435_MONOMER, Mahau_1477, MetaCyc_GH33_1515_MONOMER, Mahau_0951, Mahau_1478, MetaCyc_GH33_216_MONOMER, MetaCyc_GH33_985_MONOMER, MetaCyc_GH33_1516_MONOMER, Mahau_1481, MetaCyc_GH33_1519_MONOMER, Mahau_1479, MetaCyc_GH33_1517_MONOMER, Mahau_1865, Mahau_2254, MetaCyc_GH33_1911_MONOMER, MetaCyc_GH33_2304_MONOMER, Mahau_1672, Mahau_1836, Mahau_1369, MetaCyc_GH33_1406_MONOMER, Mahau_0836, Mahau_1834, Mahau_2022, MetaCyc_GH33_860_MONOMER, Mahau_1480, MetaCyc_GH33_1518_MONOMER, Mahau_0161, Mahau_2356, MetaCyc_GH33_2409_MONOMER, Mahau_2007, Mahau_2008, Mahau_2009, Mahau_2010, Mahau_1336, Mahau_2316, MetaCyc_GH33_2056_MONOMER, MetaCyc_GH33_2055_MONOMER, MetaCyc_GH33_2057_MONOMER, Mahau_2274, Mahau_2781, Mahau_0641, Mahau_0642, Mahau_1840, Mahau_1841, Mahau_1842, Mahau_1843, MetaCyc_GH33_498_MONOMER, MetaCyc_GH33_843_MONOMER, MetaCyc_GH33_852_MONOMER, MetaCyc_GH33_1350_MONOMER, MetaCyc_GH33_2758_MONOMER